Valine, leucine and isoleucine degradation in an organism or community that the file does not name
Subsystem of SRR9220282.asm1 (Gibbons-Lab/2021_microbiome_course_data), a genome-scale metabolic model of an organism or community that the file does not name. It holds 5 reactions and 4 genes.
The model file names no subsystems; reactions are grouped by the subsystem or pathway that their identifiers have in BiGG, VMH, KEGG or MetaCyc, so a group may be only a fragment of its pathway.

1. Methylcrotonoyl-CoA carboxylase, EC 6.4.1.4
   3-Methylbut-2-enoyl-CoA + ATP + Bicarbonate => 3-Methylglutaconyl-CoA + ADP + H+ + Phosphate  (cytosol)
   Genes: k141_83_105

2. Methylglutaconyl-CoA hydratase, EC 4.2.1.18
   3-Methylglutaconyl-CoA + H2O <=> Hydroxymethylglutaryl CoA  (cytosol)

3. 2-oxoisovalerate dehydrogenase (acylating; 4-methyl-2-oxopentaoate), EC 1.2.1.25
   4-Methyl-2-oxopentanoate + CoA + NAD+ <=> CO2 + Isovaleryl-CoA + NADH  (cytosol)
   Genes: k141_33_46 or k141_70_20 or (k141_70_20 and k141_72_81)

4. 2-oxoisovalerate dehydrogenase (acylating; 3-methyl-2-oxobutanoate), EC 1.2.1.25
   3-Methyl-2-oxobutanoate + CoA + NAD+ => CO2 + Isobutyryl-CoA + NADH  (cytosol)
   Genes: k141_33_46 or k141_70_20 or (k141_70_20 and k141_72_81)

5. 2-oxoisovalerate dehydrogenase (acylating; 3-methyl-2-oxopentanoate), EC 1.2.1.25
   (S)-3-Methyl-2-oxopentanoate + CoA + NAD+ => 2-Methylbutanoyl-CoA + CO2 + NADH  (cytosol)
   Genes: k141_33_46 or k141_70_20 or (k141_70_20 and k141_72_81)

Genes: k141_83_105, k141_33_46, k141_70_20, k141_72_81